FOLATE METABOLISM in an organism or community that the file does not name
Subsystem of model (LewisLabUCSD/iCHO3K), a genome-scale metabolic model of an organism or community that the file does not name. It holds 49 reactions and 10 genes.

- H2O + 10-formyltetrahydrofolate-[Glu](7) -> L-glutamate(1-) + 10-formyltetrahydrofolate-[Glu](6) in the lysosome. Gamma-glutamyl hydrolase (10FTHF7GLU), lysosomal, encoded by 100751581.
- H2O + 10-formyltetrahydrofolate-[Glu](6) -> 10-formyltetrahydrofolate-[Glu](5) + L-glutamate(1-) in the lysosome. Gamma-glutamyl hydrolase (10FTHF6GLU), lysosomal, encoded by 100751581.
- 4 H2O + 10-formyltetrahydrofolate-[Glu](5) -> 4 L-glutamate(1-) + 10-Formyltetrahydrofolate in the lysosome. Gamma-glutamyl hydrolase (10FTHF5GLU), lysosomal, encoded by 100751581.
- H2O + heptaglutamyl folate (DHF) -> L-glutamate(1-) + hexaglutamyl folate (DHF) in the lysosome. Gamma-glutamyl hydrolase (7DHF), lysosomal, encoded by 100751581.
- H2O + hexaglutamyl folate (DHF) -> L-glutamate(1-) + pentaglutamyl folate (DHF) in the lysosome. Gamma-glutamyl hydrolase (6DHF), lysosomal, encoded by 100751581.
- 4 H2O + pentaglutamyl folate (DHF) -> 4 L-glutamate(1-) + 7,8-Dihydrofolate in the lysosome. Gamma-glutamyl hydrolase (5DHF), lysosomal, encoded by 100751581.
- H2O + heptaglutamyl folate (THF) -> L-glutamate(1-) + hexaglutamyl folate (THF) in the lysosome. Gamma-glutamyl hydrolase (7THF), lysosomal, encoded by 100751581.
- H2O + hexaglutamyl folate (THF) -> L-glutamate(1-) + pentaglutamyl folate (THF) in the lysosome. Gamma-glutamyl hydrolase (6THF), lysosomal, encoded by 100751581.
- 4 H2O + pentaglutamyl folate (THF) -> 4 L-glutamate(1-) + 5,6,7,8-Tetrahydrofolate in the lysosome. Gamma-glutamyl hydrolase (5THF), lysosomal, encoded by 100751581.
- NAD(1-) + 5,10-Methylenetetrahydrofolate <-> NADH(2-) + 5,10-Methenyltetrahydrofolate in the mitochondrion. methylenetetrahydrofolate dehydrogenase (NAD), mitochondrial (EC 1.5.1.15), encoded by 100770086.
- H2O + 5,10-Methenyltetrahydrofolate <-> H+ + 10-Formyltetrahydrofolate in the mitochondrion. methenyltetrahydrifikate cyclohydrolase, mitochondrial (EC 1.5.1.15, 3.5.4.9), encoded by (100770086) or (100767336) or (100760811).
- 4 L-glutamate(1-) + 4 ATP(4-) + 10-Formyltetrahydrofolate -> 4 H+ + 4 ADP(3-) + 4 phosphate + 10-formyltetrahydrofolate-[Glu](5) in the mitochondrion. folylpolyglutamate synthetase (10fthf), mitochondrial, encoded by 100689022.
- L-glutamate(1-) + ATP(4-) + 10-formyltetrahydrofolate-[Glu](5) -> H+ + ADP(3-) + phosphate + 10-formyltetrahydrofolate-[Glu](6) in the mitochondrion. folylpolyglutamate synthetase (10fthf), mitochondrial, encoded by 100689022.
- L-glutamate(1-) + ATP(4-) + 10-formyltetrahydrofolate-[Glu](6) -> H+ + ADP(3-) + phosphate + 10-formyltetrahydrofolate-[Glu](7) in the mitochondrion. folylpolyglutamate synthetase (10fthf), mitochondrial, encoded by 100689022.
- NADP(-3) + 5,10-Methylenetetrahydrofolate <-> NADPH(-4) + 5,10-Methenyltetrahydrofolate in the mitochondrion. methylenetetrahydrofolate dehydrogenase (NADP), mitochondrial (EC 1.5.1.5), encoded by (100767336) or (100770086).
- H2O + 5,10-Methenyltetrahydrofolate -> H+ + 5-formyltetrahydrofolate(2-) in the mitochondrion. S-Aminomethyldihydrolipoylprotein:(6S)-tetrahydrofolate aminomethyltransferase (ammonia-forming) One carbon pool by folate EC:2.1.2.10, no gene assigned.
- ATP(4-) + 5-formyltetrahydrofolate(2-) -> ADP(3-) + phosphate + 5,10-Methenyltetrahydrofolate in the mitochondrion. 5-Formyltetrahydrofolate cyclo-ligase (ADP-forming) One carbon pool by folate EC:6.3.3.2, no gene assigned.
- H+ + NADPH(-4) + 7,8-Dihydrofolate -> NADP(-3) + 5,6,7,8-Tetrahydrofolate in the mitochondrion. 5,6,7,8-Tetrahydrofolate:NADP+ oxidoreductase One carbon pool by folate / Folate biosynthesis EC:1.5.1.3, no gene assigned.
- ATP(4-) + 5,6,7,8-Tetrahydrofolate + Formate -> ADP(3-) + phosphate + 10-Formyltetrahydrofolate in the mitochondrion. formate-tetrahydrofolate ligase, mitochondrial, encoded by 100767336.
- 4 L-glutamate(1-) + 4 ATP(4-) + 5,6,7,8-Tetrahydrofolate -> 4 H+ + 4 ADP(3-) + 4 phosphate + pentaglutamyl folate (THF) in the mitochondrion. folylpolyglutamate synthetase, mitochondrial, encoded by 100689022.
- L-glutamate(1-) + ATP(4-) + pentaglutamyl folate (THF) -> H+ + ADP(3-) + phosphate + hexaglutamyl folate (THF) in the mitochondrion. folylpolyglutamate synthetase, mitochondrial, encoded by 100689022.
- L-glutamate(1-) + ATP(4-) + hexaglutamyl folate (THF) -> H+ + ADP(3-) + phosphate + heptaglutamyl folate (THF) in the mitochondrion. folylpolyglutamate synthetase, mitochondrial, encoded by 100689022.
- NADPH(-4) + Folate -> NADP(-3) + 7,8-Dihydrofolate in the mitochondrion. Dihydrofolate:NADP+ oxidoreductase One carbon pool by folate / Folate biosynthesis EC:1.5.1.3, no gene assigned.
- 4 L-glutamate(1-) + 4 ATP(4-) + 7,8-Dihydrofolate -> 4 H+ + 4 ADP(3-) + 4 phosphate + pentaglutamyl folate (DHF) in the mitochondrion. folylpolyglutamate synthetase (DHF), mitochondrial, encoded by 100689022.
- L-glutamate(1-) + ATP(4-) + pentaglutamyl folate (DHF) -> H+ + ADP(3-) + phosphate + hexaglutamyl folate (DHF) in the mitochondrion. folylpolyglutamate synthetase (DHF), mitochondrial, encoded by 100689022.
- L-glutamate(1-) + ATP(4-) + hexaglutamyl folate (DHF) -> H+ + ADP(3-) + phosphate + heptaglutamyl folate (DHF) in the mitochondrion. folylpolyglutamate synthetase (DHF), mitochondrial, encoded by 100689022.
- 2 H+ + 5-Formiminotetrahydrofolate -> Ammonium + 5,10-Methenyltetrahydrofolate in the cytosol. formimidoyltransferase cyclodeaminase (EC 4.3.1.4), encoded by 100754097.
- H2O + 5,10-Methenyltetrahydrofolate <-> H+ + 10-Formyltetrahydrofolate in the cytosol. methenyltetrahydrofolate cyclohydrolase (EC 1.5.1.15, 3.5.4.9), encoded by 100763862.
- NADP(-3) + H2O + 10-Formyltetrahydrofolate -> H+ + NADPH(-4) + CO2 + 5,6,7,8-Tetrahydrofolate in the cytosol. formyltetrahydrofolate dehydrogenase (EC 1.5.1.6), encoded by 100762089.
- H+ + NADPH(-4) + 7,8-Dihydrofolate <-> NADP(-3) + 5,6,7,8-Tetrahydrofolate in the cytosol. dihydrofolate reductase (EC 1.5.1.3), encoded by 100689028.
- NADP(-3) + 5,10-Methylenetetrahydrofolate <-> NADPH(-4) + 5,10-Methenyltetrahydrofolate in the cytosol. methylenetetrahydrofolate dehydrogenase (NADP) (EC 1.5.1.5), encoded by 100763862.
- NAD(1-) + 5,10-Methylenetetrahydrofolate <-> NADH(2-) + 5,10-Methenyltetrahydrofolate in the cytosol. methylenetetrahydrofolate dehydrogenase (NAD) (EC 1.5.1.15), no gene assigned.
- NAD(1-) + 5-Methyltetrahydrofolate <-> 2 H+ + NADH(2-) + 5,10-Methylenetetrahydrofolate in the cytosol. 5-methyltetrahydrofolate:NAD+ oxidoreductase One carbon pool by folate / Methane metabolism EC:1.5.1.20, no gene assigned.
- 2 H+ + NADPH(-4) + 5,10-Methylenetetrahydrofolate -> NADP(-3) + 5-Methyltetrahydrofolate in the cytosol. 5,10-methylenetetrahydrofolatereductase (NADPH) (EC 1.5.1.20), encoded by 100774930.
- H+ + NADH(2-) + 7,8-Dihydrofolate -> NAD(1-) + 5,6,7,8-Tetrahydrofolate in the cytosol. 5,6,7,8-Tetrahydrofolate:NAD+ oxidoreductase One carbon pool by folate EC:1.5.1.3, no gene assigned.
- NAD(1-) + 7,8-Dihydrofolate <-> NADH(2-) + Folate in the cytosol. Dihydrofolate:NAD+ oxidoreductase Folate biosynthesis EC:1.5.1.3, no gene assigned.
- NADPH(-4) + Folate -> NADP(-3) + 7,8-Dihydrofolate in the cytosol. folate reductase (EC 1.5.1.3), encoded by 100689028.
- 4 ATP(4-) + 4 L-glutamate(1-) + 7,8-Dihydrofolate -> 4 H+ + 4 ADP(3-) + 4 phosphate + pentaglutamyl folate (DHF) in the cytosol. folylpolyglutamate synthetase (DHF), encoded by 100689022.
- ATP(4-) + L-glutamate(1-) + pentaglutamyl folate (DHF) -> H+ + ADP(3-) + phosphate + hexaglutamyl folate (DHF) in the cytosol. folylpolyglutamate synthetase (DHF), encoded by 100689022.
- ATP(4-) + L-glutamate(1-) + hexaglutamyl folate (DHF) -> H+ + ADP(3-) + phosphate + heptaglutamyl folate (DHF) in the cytosol. folylpolyglutamate synthetase (DHF), encoded by 100689022.
- ATP(4-) + Formate + 5,6,7,8-Tetrahydrofolate -> ADP(3-) + phosphate + 10-Formyltetrahydrofolate in the cytosol. Formate-tetrahydrofolate ligase, encoded by 100763862.
- 4 ATP(4-) + 4 L-glutamate(1-) + 10-Formyltetrahydrofolate -> 4 H+ + 4 ADP(3-) + 4 phosphate + 10-formyltetrahydrofolate-[Glu](5) in the cytosol. folylpolyglutamate synthetase (10fthf), encoded by 100689022.
- ATP(4-) + L-glutamate(1-) + 10-formyltetrahydrofolate-[Glu](5) -> H+ + ADP(3-) + phosphate + 10-formyltetrahydrofolate-[Glu](6) in the cytosol. folylpolyglutamate synthetase (10fthf), encoded by 100689022.
- ATP(4-) + L-glutamate(1-) + 10-formyltetrahydrofolate-[Glu](6) -> H+ + ADP(3-) + phosphate + 10-formyltetrahydrofolate-[Glu](7) in the cytosol. folylpolyglutamate synthetase (10fthf), encoded by 100689022.
- 4 ATP(4-) + 4 L-glutamate(1-) + 5,6,7,8-Tetrahydrofolate -> 4 H+ + 4 ADP(3-) + 4 phosphate + pentaglutamyl folate (THF) in the cytosol. folylpolyglutamate synthetase, encoded by 100689022.
- ATP(4-) + L-glutamate(1-) + pentaglutamyl folate (THF) -> H+ + ADP(3-) + phosphate + hexaglutamyl folate (THF) in the cytosol. folylpolyglutamate synthetase, encoded by 100689022.
- ATP(4-) + L-glutamate(1-) + hexaglutamyl folate (THF) -> H+ + ADP(3-) + phosphate + heptaglutamyl folate (THF) in the cytosol. folylpolyglutamate synthetase, encoded by 100689022.
- 6 H2O + 6 ATP(4-) + 6 L-glutamate(1-) + 5,6,7,8-Tetrahydrofolate -> 6 ADP(3-) + 6 phosphate + THF-hexaglutamate in the cytosol. folylpolyglutamyl synthetase EC:6.3.2.17, no gene assigned.
- THF-hexaglutamate -> 6 L-glutamate(1-) + 5,6,7,8-Tetrahydrofolate in the cytosol. gamma-glutamyl hydrolase EC:3.4.19.9, no gene assigned.